Cardiolipin Biosynthesis CL(18:1(9Z)/20:4(5Z,8Z,11Z,14Z)/18:2(9Z,11Z)/18:2(9Z,11Z)) (SMP0293046)

Organism: Mus musculus
Category: Metabolite Pathway / Metabolic

Summary
Cardiolipin (CL) is an important component of the inner mitochondrial membrane where it constitutes about 20% of the total lipid composition. It is essential for the optimal function of numerous enzymes that are involved in mitochondrial energy metabolism (Wikipedia). Cardiolipin biosynthesis occurs mainly in the mitochondria, but there also exists an alternative synthesis route for CDP-diacylglycerol that takes place in the endoplasmic reticulum. This second route may supplement this pathway. All membrane-localized enzymes are coloured dark green in the image. First, dihydroxyacetone phosphate (or glycerone phosphate) from glycolysis is used by the cytosolic enzyme glycerol-3-phosphate dehydrogenase [NAD(+)] to synthesize sn-glycerol 3-phosphate. Second, the mitochondrial outer membrane enzyme glycerol-3-phosphate acyltransferase esterifies an acyl-group to the sn-1 position of sn-glycerol 3-phosphate to form 1-acyl-sn-glycerol 3-phosphate (lysophosphatidic acid or LPA). Third, the enzyme 1-acyl-sn-glycerol-3-phosphate acyltransferase converts LPA into phosphatidic acid (PA or 1,2-diacyl-sn-glycerol 3-phosphate) by esterifying an acyl-group to the sn-2 position of the glycerol backbone. PA is then transferred to the inner mitochondrial membrane to continue cardiolipin synthesis. Fourth, magnesium-dependent phosphatidate cytidylyltransferase catalyzes the conversion of PA into CDP-diacylglycerol. Fifth, CDP-diacylglycerol--glycerol-3-phosphate 3-phosphatidyltransferase synthesizes phosphatidylglycerophosphate (PGP). Sixth, phosphatidylglycerophosphatase and protein-tyrosine phosphatase dephosphorylates PGP to form phosphatidylglycerol (PG). Last, cardiolipin synthase catalyzes the synthesis of cardiolipin by transferring a phosphatidyl group from a second CDP-diacylglycerol to PG. It requires a divalent metal cation cofactor.

Reactions among these elements
1. Dihydroxyacetone phosphate + NADH => Glycerol 3-phosphate + NAD; enzyme: Glycerol-3-phosphate dehydrogenase [NAD(+)], cytoplasmic (Gpd1)
2. Oleoyl-CoA + Glycerol 3-phosphate => Coenzyme A + LysoPA(18:1(9Z)/0:0); enzyme: Glycerol-3-phosphate acyltransferase (Gpam), glycerol-3-phosphate acyltransferase
3. LysoPA(18:1(9Z)/0:0) + Arachidonyl-CoA => PA(18:1(9Z)/20:4(5Z,8Z,11Z,14Z)) + Coenzyme A; enzyme: 1-Acyl-sn-glycerol-3-phosphate acyltransferase epsilon (Agpat5)
4. Cytidine triphosphate + PA(18:1(9Z)/20:4(5Z,8Z,11Z,14Z)) => Pyrophosphate + CDP-DG(18:1(9Z)/20:4(5Z,8Z,11Z,14Z)); enzyme: Phosphatidate cytidylyltransferase 2 (Cds2)
5. CDP-DG(18:1(9Z)/20:4(5Z,8Z,11Z,14Z)) + Glycerol 3-phosphate => PGP(18:1(9Z)/20:4(5Z,8Z,11Z,14Z)) + Cytidine monophosphate; enzyme: CDP-diacylglycerol--glycerol-3-phosphate 3-phosphatidyltransferase, mitochondrial (Pgs1)

Proteins
Glycerol-3-phosphate dehydrogenase [NAD(+)], cytoplasmic (Gpd1, P13707); Glycerol-3-phosphate dehydrogenase [NAD(+)], cytoplasmic (Gpd1, Q5DTS5); 1-Acyl-sn-glycerol-3-phosphate acyltransferase epsilon (Agpat5, Q9D1E8); 1-acyl-sn-glycerol-3-phosphate acyltransferase epsilon (Agpat5, Q8CGN6); Phosphatidate cytidylyltransferase 2 (Cds2, Q99L43); Phosphatidate cytidylyltransferase 2 (Cds2, Q6NSU1); CDP-diacylglycerol--glycerol-3-phosphate 3-phosphatidyltransferase, mitochondrial (Pgs1, Q8BHF7); CDP-diacylglycerol--glycerol-3-phosphate 3-phosphatidyltransferase, mitochondrial (Pgs1, Q8R4R7); Phosphatidylglycerophosphatase and protein-tyrosine phosphatase 1 (Ptpmt1, Q66GT5); Phosphatidylglycerophosphatase and protein-tyrosine phosphatase 1 (Ptpmt1, Q9D622); Glycerol-3-phosphate acyltransferase; Cardiolipin synthase

Genes in the diagram
Gpam, Crls1

Metabolites
Arachidonyl-CoA; CDP-DG(18:1(9Z)/20:4(5Z,8Z,11Z,14Z)); CDP-DG(18:2(9Z,11Z)/18:2(9Z,11Z)); Coenzyme A; Cytidine monophosphate; Cytidine triphosphate; Dihydroxyacetone phosphate; Glycerol 3-phosphate; Hydrogen Ion; LysoPA(18:1(9Z)/0:0); NAD; NADH; Oleoyl-CoA; PA(18:1(9Z)/20:4(5Z,8Z,11Z,14Z)); PG(16:0/16:0); PGP(18:1(9Z)/20:4(5Z,8Z,11Z,14Z)); Phosphate; Pyrophosphate; Water

References
PMID 3027100, PMID 3755721, PMID 3015943, PMID 1721057, PMID 16682971, PMID 16141072